Oxidative phosphorylation in Chlamydomonas reinhardtii
Subsystem of all_models_refined (auz107/DS_Lab), a genome-scale metabolic model of Chlamydomonas reinhardtii. It holds 7 reactions and 46 genes.

- ADP [mitochondrion] + 3 H+ [cytosol] + Phosphate [mitochondrion] => ATP [mitochondrion] + 2 H+ [mitochondrion] + H2O [mitochondrion]. F0F1-ATP synthase Complex V, encoded by CRv4_Au5.s17.g7007.t1 and CRv4_Au5.s15.g5776.t1 and CRv4_Au5.s18.g7924.t1 and CRv4_Au5.s16.g6652.t1 and CRv4_Au5.s1.g1345.t1 and CRv4_Au5.s17.g7569.t1 and CRv4_Au5.s10.g65.t1 and CRv4_Au5.s1.g1960.t1 and (CRv4_Au5.s2.g9136.t1 or CRv4_Au5.s10.g33.t1) and (CRv4_Au5.s17.g7684.t1 or CRv4_Au5.s17.g7685.t1).
- H2O + Diphosphate => 2 Phosphate in the chloroplast. Inorganic diphosphatase (EC 3.6.1.1), encoded by CRv4_Au5.s10.g135.t1 or CRv4_Au5.s2.g9250.t1 or CRv4_Au5.s2.g9408.t1.
- H2O + Diphosphate => 2 Phosphate in the mitochondrion. inorganic pyrophosphatase (EC 3.6.1.1), encoded by CRv4_Au5.s10.g135.t1 or CRv4_Au5.s2.g9250.t1 or CRv4_Au5.s2.g9408.t1.
- H+ + NADH + Ubiquinone => NAD+ + Ubiquinol in the mitochondrion. NADH:ubiquinone oxidoreductase Complex I, encoded by CRv4_Au5.s33.g11431.t1 or CRv4_Au5.s5.g11988.t1 or (CRv4_Au5.s12.g2920.t1 and CRv4_Au5.s2.g9603.t1 and CRv4_Au5.s22.g9803.t1 and CRv4_Au5.s6.g12740.t1 and CRv4_Au5.s8.g15041.t1 and CRv4_Au5.s10.g647.t1 and CRv4_Au5.s10.g104.t1 and CRv4_Au5.s12.g3008.t1 and CRv4_Au5.s7.g13986.t1 and CRv4_Au5.s7.g14116.t1 and CRv4_Au5.s10.g337.t1 and CRv4_Au5.s13.g4441.t1 and CRv4_Au5.s12.g4170.t1 and CRv4_Au5.s16.g6352.t1 and CRv4_Au5.s13.g5015.t1 and CRv4_Au5.s12.g3782.t1 and CRv4_Au5.s1.g2188.t1 and CRv4_Au5.s12.g3297.t1 and (CRv4_Au5.s6.g13274.t1 or CRv4_Au5.s9.g15788.t1)).
- 2 Ferrocytochrome c + Hydrogen peroxide => 2 Ferricytochrome c + 2 H2O in the mitochondrion. Cytochrome c peroxidase, mitochondrial, encoded by (CRv4_Au5.s2.g9589.t1 and CRv4_Au5.s12.g3518.t1) or (CRv4_Au5.s2.g9589.t1 and CRv4_Au5.s15.g5828.t1).
- 2 Ferricytochrome c [mitochondrion] + 2 H+ [mitochondrion] + Ubiquinol [mitochondrion] => 2 Ferrocytochrome c [mitochondrion] + 4 H+ [cytosol] + Ubiquinone [mitochondrion]. ubiquinol-cytochrome c oxidoreductase Complex III, encoded by (CRv4_Au5.s1.g2006.t1 and CRv4_Au5.s6.g12650.t1 and CRv4_Au5.s12.g3518.t1) or (CRv4_Au5.s1.g2006.t1 and CRv4_Au5.s6.g12650.t1 and CRv4_Au5.s15.g5828.t1).
- 4 Ferrocytochrome c [mitochondrion] + 8 H+ [mitochondrion] + O2 [mitochondrion] => 4 Ferricytochrome c [mitochondrion] + 4 H+ [cytosol] + 2 H2O [mitochondrion]. cytochrome c oxidase Complex IV, encoded by (CRv4_Au5.s3.g10243.t1 and CRv4_Au5.s1.g1958.t1 and CRv4_Au5.s4.g11710.t1 and CRv4_Au5.s6.g13482.t1 and CRv4_Au5.s12.g3518.t1) or (CRv4_Au5.s3.g10243.t1 and CRv4_Au5.s1.g1958.t1 and CRv4_Au5.s4.g11710.t1 and CRv4_Au5.s6.g13482.t1 and CRv4_Au5.s15.g5828.t1).